Transport, Outer Membrane Porin in an organism or community that the file does not name
Subsystem of bg11-EX_photon_e:478.046-treatment_7h_40.5Context_Model (extrevaro/e-merlin), a genome-scale metabolic model of an organism or community that the file does not name. It holds 18 reactions and 5 genes.
The model file names no subsystems; reactions are grouped by the subsystem or pathway that their identifiers have in BiGG, VMH, KEGG or MetaCyc, so a group may be only a fragment of its pathway.

1. CO2 transport via diffusion (extracellular to periplasm) (CO2tex)
   CO2 [extracellular space] <=> CO2 [periplasm]

2. Nitrate transport via diffusion (extracellular to periplasm) (NO3tex)
   Nitrate [extracellular space] <=> Nitrate [periplasm]

3. Potassium transport via diffusion (extracellular to periplasm) (Ktex)
   Potassium [extracellular space] <=> Potassium [periplasm]

4. Sulfate transport via diffusion (extracellular to periplasm) (SO4tex)
   Sulfate [extracellular space] <=> Sulfate [periplasm]
   Genes: SGL_RS15380

5. Phosphate transport via diffusion (extracellular to periplasm) (PItex)
   Phosphate [extracellular space] <=> Phosphate [periplasm]

6. Molybdate transport via diffusion (extracellular to periplasm) (MOBDtex)
   Molybdate [extracellular space] <=> Molybdate [periplasm]

7. Iron (III) transport via diffusion (extracellular to periplasm) (FE3tex)
   Iron (Fe3+) [extracellular space] <=> Iron (Fe3+) [periplasm]

8. Iron (II) transport via diffusion (extracellular to periplasm) (FE2tex)
   Fe2+ [extracellular space] <=> Fe2+ [periplasm]
   Genes: SGL_RS05125

9. Sodium transport via diffusion (extracellular to periplasm) (NAtex)
   Sodium [extracellular space] <=> Sodium [periplasm]

10. Manganese (Mn+2) transport via diffusion (extracellular to periplasm) (MNtex)
   Manganese [extracellular space] <=> Manganese [periplasm]

11. Magnesium (Mg+2) transport via diffusion (extracellular to periplasm) (MG2tex)
   Magnesium [extracellular space] <=> Magnesium [periplasm]
   Genes: SGL_RS16275 or SGL_RS16695

12. Oxygen transport via diffusion (extracellular to periplasm) (O2tex)
   O2 [extracellular space] <=> O2 [periplasm]

13. H2O transport via diffusion (extracellular to periplasm) (H2Otex)
   H2O [extracellular space] <=> H2O [periplasm]

14. Copper (Cu+2) transport via diffusion (extracellular to periplasm) (CU2tex)
   Copper [extracellular space] <=> Copper [periplasm]

15. Zinc (Zn+2) transport via diffusion (extracellular to periplasm) (Zn2tex)
   Zinc [extracellular space] <=> Zinc [periplasm]

16. Cobalt (Co+2) transport via diffusion (extracellular to periplasm) (COBALT2tex)
   Co2+ [extracellular space] <=> Co2+ [periplasm]

17. Calcium (Ca+2) transport via diffusion (extracellular to periplasm) (CA2tex), EC 3.6.3.8
   Calcium [extracellular space] <=> Calcium [periplasm]
   Genes: SGL_RS10015

18. Proton transport via diffusion (extracellular to periplasm) (Htex)
   H+ [extracellular space] <=> H+ [periplasm]

Genes: SGL_RS15380, SGL_RS05125, SGL_RS16275, SGL_RS16695, SGL_RS10015